Lactobacillus plantarum strain Nizo2256 (Tjmoutinho/Lactobacillus): Alanine, aspartate and glutamate metabolism
Organism: Lactiplantibacillus plantarum
12 reactions and 18 genes.
The model file names no subsystems; reactions are grouped by the subsystem or pathway that their identifiers have in BiGG, VMH, KEGG or MetaCyc, so a group may be only a fragment of its pathway.

1. N-Acetyl-L-aspartate amidohydrolase (rxn00345_c), EC 3.5.1.15
   H2O + N-Acetyl-L-aspartate <=> Acetate + L-Aspartate  (cytosol)
   Genes: 1590_._227_._peg_._961

2. L-aspartate:L-glutamine amido-ligase (AMP-forming) (rxn00416_c), EC 6.3.5.4
   H2O + ATP + L-Aspartate + L-Glutamine => PPi + AMP + L-Glutamate + 2 H+ + L-Asparagine  (cytosol)
   Genes: 1590_._227_._peg_._1524

3. L-Glutamate:ammonia ligase (ADP-forming) (rxn00187_c), EC 6.3.1.2
   ATP + NH3 + L-Glutamate => ADP + Phosphate + L-Glutamine + H+  (cytosol)
   Genes: 1590_._227_._peg_._575

4. L-Glutamate:NADP+ oxidoreductase (deaminating) (rxn00184_c), EC 1.4.1.3, 1.4.1.4
   H2O + NADP + L-Glutamate <=> NADPH + NH3 + 2-Oxoglutarate + H+  (cytosol)
   Genes: 1590_._227_._peg_._2016

5. L-Aspartate:2-oxoglutarate aminotransferase (rxn00260_c), EC 2.6.1.1
   2-Oxoglutarate + L-Aspartate <=> L-Glutamate + Oxaloacetate  (cytosol)
   Genes: 1590_._227_._peg_._1015 or 1590_._227_._peg_._1016 or 1590_._227_._peg_._1173 or 1590_._227_._peg_._1617 or 1590_._227_._peg_._234 or 1590_._227_._peg_._2646 or 1590_._227_._peg_._2648

6. L-glutamate 1-carboxy-lyase (4-aminobutanoate-forming) (rxn00194_c), EC 4.1.1.15
   L-Glutamate + H+ => CO2 + GABA  (cytosol)
   Genes: 1590_._227_._peg_._433

7. L-Asparagine amidohydrolase (rxn00342_c), EC 3.5.1.1, 3.5.1.38
   H2O + L-Asparagine => NH3 + L-Aspartate  (cytosol)
   Genes: 1590_._227_._peg_._1060

8. L-Aspartate:ammonia ligase (AMP-forming) (rxn00340_c), EC 6.3.1.1, 6.3.5.4
   ATP + NH3 + L-Aspartate => PPi + AMP + 2 H+ + L-Asparagine  (cytosol)
   Genes: 1590_._227_._peg_._1504

9. L-Citrulline:L-aspartate ligase (AMP-forming) (rxn01434_c), EC 6.3.4.5
   ATP + L-Aspartate + Citrulline <=> PPi + AMP + 2 H+ + L-Argininosuccinate  (cytosol)
   Genes: 1590_._227_._peg_._144

10. 2-(Nomega-L-arginino)succinate arginine-lyase (fumarate-forming) (rxn00802_c), EC 4.3.2.1
   L-Argininosuccinate <=> L-Arginine + Fumarate  (cytosol)
   Genes: 1590_._227_._peg_._145

11. L-Aspartate ammonia-lyase (rxn00347_c), EC 3.5.1.38, 4.3.1.1
   L-Aspartate <=> NH3 + Fumarate  (cytosol)
   Genes: 1590_._227_._peg_._756

12. Carbon-dioxide:ammonia ligase (ADP-forming,carbamate-phosphorylating) (rxn00113_c), EC 6.3.4.16, 6.3.4.16-
   H2O + 2 ATP + CO2 + NH3 <=> 2 ADP + Phosphate + 3 H+ + Carbamoylphosphate  (cytosol)
   Genes: 1590_._227_._peg_._299